A KEGG organism pathway
Organism: Brucella melitensis M28 (Prokaryotes > Bacteria > Alphaproteobacteria > Brucella)
Projected from a reference pathway through KEGG orthologs, so not all of it need apply to this organism.
Only part of this genome's gene assignments is listed here.

[Reaction sequence 1 (genes listed for only part of it)]
1) Sulfate => Adenylyl sulfate. ATP + Sulfate <=> Diphosphate + Adenylyl sulfate (R00529, EC 2.7.7.4). Catalysed by bifunctional enzyme CysN/CysC: cysN (BM28_A0205); sulfate adenylyltransferase subunit 2: BM28_A0204.
2) Adenylyl sulfate => 3'-Phosphoadenylyl sulfate. ATP + Adenylyl sulfate <=> ADP + 3'-Phosphoadenylyl sulfate (R00509, EC 2.7.1.25). Catalysed by bifunctional enzyme CysN/CysC: cysN.
3) 3'-Phosphoadenylyl sulfate => Sulfite. Thioredoxin + 3'-Phosphoadenylyl sulfate <=> Thioredoxin disulfide + Sulfite + Adenosine 3',5'-bisphosphate (R02021, EC 1.8.4.8). Catalysed by phosphoadenosine phosphosulfate reductase: cysH (BM28_A0195).
4) Sulfite => Hydrogen sulfide. Reaction R00858 or R00859.

[Further reactions]
- Hydrogen sulfide => L-Cysteine. O-Acetyl-L-serine + Hydrogen sulfide <=> L-Cysteine + Acetate (R00897, EC 2.5.1.47). Catalysed by cysteine synthase: BM28_A1063.

The pathway described above: Sulfur cycle - Brucella melitensis M28
KEGG pathway bmz01320
Class: Pathway map

[Modules complete in this genome]
- Cysteine biosynthesis, serine => cysteine (M00021)
- Assimilatory sulfate reduction, sulfate => H2S (M00176)
